A KEGG organism pathway
Organism: Listeria monocytogenes J1816 (serotype 4b) (Prokaryotes > Bacteria > Bacilli > Listeria)
Derived from the reference map by orthology, which does not show that the pathway is active here.

Reactions:
  L-Glutamate => L-Glutamyl 5-phosphate. ATP + L-Glutamate <=> ADP + L-Glutamyl 5-phosphate (R00239, EC 2.7.2.11). Catalysed by glutamate 5-kinase: LM220_00645.
  L-Glutamyl 5-phosphate => L-Glutamate 5-semialdehyde. L-Glutamate 5-semialdehyde + Orthophosphate + NADP+ <=> L-Glutamyl 5-phosphate + NADPH + H+ (R03313, EC 1.2.1.41). Catalysed by glutamate-5-semialdehyde dehydrogenase: proA (LM220_00640).

This pathway is Carbapenem biosynthesis - Listeria monocytogenes J1816 (serotype 4b).
KEGG pathway lmoj00332
Class: Metabolism > Biosynthesis of other secondary metabolites

Carbapenems are broad-spectrum beta-lactam antibiotics, which are often considered as the antibiotics of last resort. A naturally occurring carbapenem, thienamycin, was first discovered in Streptomyces cattleya. This diagram shows how a simple carbapenem, carbapenem-3-carboxylate, is synthesized from malonyl-CoA and pyrroline-5-carboxylate. For structurally complex carbapenems, such as thienamycin, olivanic acid, epi-thienamycin and carbapenems of the OA-6129 group, uncertainty remains about the mechanism and timing for the inversion of the C-5 carbapenam bridgehead, the desaturation of the C-2/C-3 bond and the attachment of the C-2 and C-6 side chains.
